Cardiolipin Biosynthesis CL(a-13:0/i-20:0/i-14:0/i-18:0)[rac] (SMP0476877)

Organism: Homo sapiens
Category: Metabolite Pathway / Metabolic

Reactions among these elements:
1. Dihydroxyacetone phosphate + NADH => Glycerol 3-phosphate + NAD; enzyme: Glycerol-3-phosphate dehydrogenase [NAD(+)], cytoplasmic (GPD1)
2. Anteisotridecanoyl-CoA + Glycerol 3-phosphate => Coenzyme A + LysoPA(a-13:0/0:0); enzyme: Glycerol-3-phosphate acyltransferase (GPAM)
3. LysoPA(a-13:0/0:0) + Isoeicosanoyl-CoA => PA(a-13:0/i-20:0) + Coenzyme A; enzyme: 1-Acyl-sn-glycerol-3-phosphate acyltransferase epsilon (AGPAT5)
4. Cytidine triphosphate + PA(a-13:0/i-20:0) => Pyrophosphate + CDP-DG(a-13:0/i-20:0); enzyme: Phosphatidate cytidylyltransferase 2 (CDS2)
5. CDP-DG(a-13:0/i-20:0) + Glycerol 3-phosphate => PGP(a-13:0/i-20:0) + Cytidine monophosphate; enzyme: CDP-diacylglycerol--glycerol-3-phosphate 3-phosphatidyltransferase, mitochondrial (PGS1)

Proteins:
Glycerol-3-phosphate dehydrogenase [NAD(+)], cytoplasmic (GPD1, P21695); 1-Acyl-sn-glycerol-3-phosphate acyltransferase epsilon (AGPAT5, Q9NUQ2); Phosphatidate cytidylyltransferase 2 (CDS2, O95674); CDP-diacylglycerol--glycerol-3-phosphate 3-phosphatidyltransferase, mitochondrial (PGS1, Q32NB8); Phosphatidylglycerophosphatase and protein-tyrosine phosphatase 1 (PTPMT1, Q8WUK0); Cardiolipin synthase (CRLS1, Q9UJA2); Glycerol-3-phosphate acyltransferase

Genes in the diagram:
GPAM

Metabolites:
Anteisotridecanoyl-CoA; CDP-DG(a-13:0/i-20:0); CDP-DG(i-14:0/i-18:0); Coenzyme A; Cytidine monophosphate; Cytidine triphosphate; Dihydroxyacetone phosphate; Glycerol 3-phosphate; Hydrogen Ion; Isoeicosanoyl-CoA; LysoPA(a-13:0/0:0); NAD; NADH; PA(a-13:0/i-20:0); PG(16:0/16:0); PGP(a-13:0/i-20:0); Phosphate; Pyrophosphate; Water

Summary:
Cardiolipin (CL) is an important component of the inner mitochondrial membrane where it constitutes about 20% of the total lipid composition. It is essential for the optimal function of numerous enzymes that are involved in mitochondrial energy metabolism (Wikipedia). Cardiolipin biosynthesis occurs mainly in the mitochondria, but there also exists an alternative synthesis route for CDP-diacylglycerol that takes place in the endoplasmic reticulum. This second route may supplement this pathway. All membrane-localized enzymes are coloured dark green in the image. First, dihydroxyacetone phosphate (or glycerone phosphate) from glycolysis is used by the cytosolic enzyme glycerol-3-phosphate dehydrogenase [NAD(+)] to synthesize sn-glycerol 3-phosphate. Second, the mitochondrial outer membrane enzyme glycerol-3-phosphate acyltransferase esterifies an acyl-group to the sn-1 position of sn-glycerol 3-phosphate to form 1-acyl-sn-glycerol 3-phosphate (lysophosphatidic acid or LPA). Third, the enzyme 1-acyl-sn-glycerol-3-phosphate acyltransferase converts LPA into phosphatidic acid (PA or 1,2-diacyl-sn-glycerol 3-phosphate) by esterifying an acyl-group to the sn-2 position of the glycerol backbone. PA is then transferred to the inner mitochondrial membrane to continue cardiolipin synthesis. Fourth, magnesium-dependent phosphatidate cytidylyltransferase catalyzes the conversion of PA into CDP-diacylglycerol. Fifth, CDP-diacylglycerol--glycerol-3-phosphate 3-phosphatidyltransferase synthesizes phosphatidylglycerophosphate (PGP). Sixth, phosphatidylglycerophosphatase and protein-tyrosine phosphatase dephosphorylates PGP to form phosphatidylglycerol (PG). Last, cardiolipin synthase catalyzes the synthesis of cardiolipin by transferring a phosphatidyl group from a second CDP-diacylglycerol to PG. It requires a divalent metal cation cofactor.

References:
PMID 16678169, PMID 21173190, PMID 22409430, PMID 16460752, PMID 24549054, PMID 7772607, PMID 14702039, PMID 17974005